EMBL GEMs Ruminococcus gnavus AGR2154: Murein Biosynthesis
Organism: Ruminococcus gnavus AGR2154
3 reactions and 4 genes.
The model file names no subsystems; reactions are grouped by the subsystem or pathway that their identifiers have in BiGG, VMH, KEGG or MetaCyc, so a group may be only a fragment of its pathway.

1. Murein polymerizing transglycosylase (MPTG)
   2 Undecaprenyl-diphospho-N-acetylmuramoyl-(N-acetylglucosamine)-L-ala-D-glu-meso-2,6-diaminopimeloyl-D-ala-D-ala [cytosol] → 2 H+ [cytosol] + 2 Undecaprenyl diphosphate [cytosol] + Two linked disacharide pentapeptide murein units (uncrosslinked, middle of chain) [periplasm]
   Genes: WP_024852508.1 or WP_024852789.1 or WP_024854522.1

2. Murein crosslinking transpeptidase 1B:(A2pm->A2pm) (periplasm) (MCTP1Bpp)
   Two linked disacharide pentapeptide murein units (uncrosslinked, middle of chain) → D-Alanyl-D-alanine + Two disacharide linked murein units, pentapeptide corsslinked tripeptide (A2pm->A2pm) (middle of chain)  (periplasm)
   Genes: WP_024852508.1 or WP_024852789.1 or WP_024854220.1

3. Murein L,D-carboxypeptidase (murein5px3p) (periplasm) (MLDCP3App), EC 3.4.17.13
   H2O + Two disacharide linked murein units, pentapeptide corsslinked tripeptide (A2pm->A2pm) (middle of chain) → D-Alanyl-D-alanine + Two disacharide linked murein units, tripeptide crosslinked tripeptide (A2pm->A2pm) (middle of chain)  (periplasm)

Genes: WP_024852508.1, WP_024852789.1, WP_024854220.1, WP_024854522.1